ModelinRefCondition_udp (SystemsBioinformatics/cbmpy): Arginine and proline metabolism
Organism: an organism or community that the file does not name
34 reactions.
The model file names no subsystems; reactions are grouped by the subsystem or pathway that their identifiers have in BiGG, VMH, KEGG or MetaCyc, so a group may be only a fragment of its pathway.

1. L-hydroxyproline reductase (NADP) (HPROb), EC 1.5.1.12, 1.5.1.2
   2 H+ + Nicotinamide adenine dinucleotide phosphate - reduced + L-1-Pyrroline-3-hydroxy-5-carboxylate <-> Nicotinamide adenine dinucleotide phosphate + trans-4-Hydroxy-L-proline  (cytosol)

2. L-hydroxyproline reductase (NAD) (HPROa), EC 1.5.1.12, 1.5.1.2
   2 H+ + Nicotinamide adenine dinucleotide - reduced + L-1-Pyrroline-3-hydroxy-5-carboxylate <-> Nicotinamide adenine dinucleotide + trans-4-Hydroxy-L-proline  (cytosol)

3. L-Proline,2-oxoglutarate:oxygen oxidoreductase (4-hydroxylating) (ER) (PROAKGOX1r), EC 1.14.11, 1.14.11.2
   O2 + L-Proline + 2-Oxoglutarate <-> Succinate + CO2 + trans-4-Hydroxy-L-proline  (cytosol)

4. Carbamate kinase (CBMK)
   ATP + CO2 + Ammonium -> ADP + 2 H+ + Carbamoyl phosphate  (cytosol)

5. ornithine carbamoyltransferase (OCBT), EC 2.1.3.3
   Carbamoyl phosphate + Ornithine <-> H+ + Phosphate + L-Citrulline  (cytosol)

6. argininosuccinate synthase (ARGSS), EC 6.3.4.5
   ATP + L-Aspartate + L-Citrulline -> H+ + Diphosphate + AMP + N(omega)-(L-Arginino)succinate  (cytosol)

7. argininosuccinate lyase (ARGSL), EC 4.3.2.1
   N(omega)-(L-Arginino)succinate <-> Fumarate + L-Arginine  (cytosol)

8. arginine decarboxylase (ARGDC), EC 4.1.1.19
   H+ + L-Arginine -> CO2 + Agmatine  (cytosol)

9. agmatinase (AGMT), EC 3.5.3.11
   H2O + Agmatine -> Putrescine + Urea  (cytosol)

10. spermidine synthase (SPMS), EC 2.5.1.16
   Putrescine + S-Adenosylmethioninamine -> H+ + 5-Methylthioadenosine + Spermidine  (cytosol)

11. 5'-methylthioadenosine phosphorylase (MTAP), EC 2.4.2.28
   Phosphate + 5-Methylthioadenosine -> Adenine + 5-Methylthio-5-deoxy-D-ribose 1-phosphate  (cytosol)

12. 5-methylthioribose-1-phosphate isomerase (MTRI), EC 5.3.1.23
   5-Methylthio-5-deoxy-D-ribose 1-phosphate -> 5-Methylthio-5-deoxy-D-ribulose 1-phosphate  (cytosol)

13. amidase (AMID), EC 3.5.1.4
   H2O + 4-Guanidinobutanamide -> Ammonium + 4-Guanidinobutanoate  (cytosol)

14. 4 Guanidinobutanoate (GDBTALDH), EC 1.2.1.54
   4-Guanidinobutanal + Nicotinamide adenine dinucleotide + H2O <-> 4-Guanidinobutanoate + Nicotinamide adenine dinucleotide - reduced + H+  (cytosol)

15. 4-Guanidinobutanoate amidinohydrolase (GUDBUTNAH), EC 3.5.3.7
   4-Guanidinobutanoate + H2O -> 4-Aminobutanoate + Urea  (cytosol)

16. 4-aminobutyrate transaminase (ABTA), EC 2.6.1.19
   4-Aminobutanoate + 2-Oxoglutarate -> L-Glutamate + Succinic semialdehyde  (cytosol)

17. N-acetylglutamate synthase (ACGS), EC 2.3.1.1
   Acetyl-CoA + L-Glutamate -> H+ + N-Acetyl-L-glutamate + Coenzyme A  (cytosol)

18. acetylglutamate kinase (ACGK), EC 2.7.2.8
   ATP + N-Acetyl-L-glutamate -> ADP + N-Acetyl-L-glutamyl 5-phosphate  (cytosol)

19. N-acetyl-g-glutamyl-phosphate reductase (AGPR), EC 1.2.1.38
   Nicotinamide adenine dinucleotide phosphate + Phosphate + N-Acetyl-L-glutamate 5-semialdehyde <-> H+ + Nicotinamide adenine dinucleotide phosphate - reduced + N-Acetyl-L-glutamyl 5-phosphate  (cytosol)

20. acetylornithine transaminase (ACOTA), EC 2.6.1.11
   N2-Acetyl-L-ornithine + 2-Oxoglutarate <-> L-Glutamate + N-Acetyl-L-glutamate 5-semialdehyde  (cytosol)

21. glutamate 5-kinase (GLU5K), EC 2.7.2.11
   ATP + L-Glutamate -> ADP + L-Glutamate 5-phosphate  (cytosol)

22. glutamate-5-semialdehyde dehydrogenase (G5SD), EC 1.2.1.41
   H+ + Nicotinamide adenine dinucleotide phosphate - reduced + L-Glutamate 5-phosphate -> Nicotinamide adenine dinucleotide phosphate + Phosphate + L-Glutamate 5-semialdehyde  (cytosol)

23. L-glutamate 5-semialdehyde dehydratase (spontaneous) (G5SADs)
   L-Glutamate 5-semialdehyde -> H+ + H2O + 1-Pyrroline-5-carboxylate  (cytosol)

24. pyrroline-5-carboxylate reductase(nadph) (P5CR), EC 1.5.1.2
   2 H+ + Nicotinamide adenine dinucleotide phosphate - reduced + 1-Pyrroline-5-carboxylate -> Nicotinamide adenine dinucleotide phosphate + L-Proline  (cytosol)

25. Proline dehydrogenase (PROD2), EC 1.5.-.-, 1.5.99.8
   Flavin adenine dinucleotide oxidized [cytosol] + L-Proline [cytosol] -> H+ [cytosol] + FADH2 [extracellular space] + 1-Pyrroline-5-carboxylate [cytosol]

26. 1-pyrroline-5-carboxylate dehydrogenase (P5CD), EC 1.2.1.88, 1.5.1.12
   Nicotinamide adenine dinucleotide + 2 H2O + 1-Pyrroline-5-carboxylate -> H+ + Nicotinamide adenine dinucleotide - reduced + L-Glutamate  (cytosol)

27. pyrroline-5-carboxylate reductase(nadh) (P5CRx), EC 1.5.1.2, 1.5.99.8
   2 H+ + Nicotinamide adenine dinucleotide - reduced + 1-Pyrroline-5-carboxylate -> Nicotinamide adenine dinucleotide + L-Proline  (cytosol)

28. N4-Acetylaminobutanal_NAD+ oxidoreductase (NABTNO), EC 1.2.1.3
   Nicotinamide adenine dinucleotide + H2O + N4-Acetylaminobutanal -> 2 H+ + Nicotinamide adenine dinucleotide - reduced + 4-Acetamidobutanoate  (cytosol)

29. ornithine transaminase (ORNTA), EC 2.6.1.13
   2-Oxoglutarate + Ornithine -> L-Glutamate + L-Glutamate 5-semialdehyde  (cytosol)

30. Aminobutyraldehyde dehydrogenase (ABUTD), EC 1.2.1.-, 1.2.1.19, 1.2.1.3
   Nicotinamide adenine dinucleotide + H2O + 4-Aminobutanal -> 2 H+ + Nicotinamide adenine dinucleotide - reduced + 4-Aminobutanoate  (cytosol)

31. adenosylmethionine decarboxylase (ADMDC), EC 4.1.1.50
   H+ + S-Adenosyl-L-methionine -> CO2 + S-Adenosylmethioninamine  (cytosol)

32. carbamoyl-phosphate synthase (glutamine-hydrolysing) (CBPS), EC 6.3.5.5
   2 ATP + H2O + Bicarbonate + L-Glutamine -> 2 ADP + 2 H+ + Phosphate + L-Glutamate + Carbamoyl phosphate  (cytosol)

33. L-1-pyrroline-3-hydroxy-5-carboxylate dehydrogenase (PHCD), EC 1.2.1.88, 1.5.1, 1.5.1.12
   Nicotinamide adenine dinucleotide + 2 H2O + L-1-Pyrroline-3-hydroxy-5-carboxylate -> H+ + Nicotinamide adenine dinucleotide - reduced + L-erythro-4-Hydroxyglutamate  (cytosol)

34. L-erythro-4-Hydroxyglutamate_2-oxoglutarate aminotransferase (EHGLAT), EC 2.6.1.23
   2-Oxoglutarate + L-erythro-4-Hydroxyglutamate -> L-Glutamate + 4-Hydroxy-2-oxoglutarate  (cytosol)